filtered-Reactions.tbl (DriesClose/Validation-PaRMMoSaHN): pectin degradation II
Organism: an organism or community that the file does not name
4 reactions and 1 gene.

1. D-glucuronate aldose-ketose-isomerase, EC 5.3.1.12
   Glucuronate ⇌ D-Fructuronate  (cytosol)
   Genes: BCPNCO_03710

2. D-glucuronate aldose-ketose-isomerase, EC 5.3.1.12
   beta-D-Glucuronic acid ⇌ D-Fructuronate  (cytosol)
   Genes: BCPNCO_03710

3. D-Galacturonate aldose-ketose-isomerase, EC 5.3.1.12
   D-Galacturonate ⇌ D-Tagaturonate  (cytosol)
   Genes: BCPNCO_03710

4. D-Galacturonate aldose-ketose-isomerase, EC 5.3.1.12
   galacturonate ⇌ D-Tagaturonate  (cytosol)
   Genes: BCPNCO_03710